A KEGG organism pathway
Organism: Tateyamaria sp. SN3-11 (Prokaryotes > Bacteria > Alphaproteobacteria > Tateyamaria)
Projected from a reference pathway through KEGG orthologs, so not all of it need apply to this organism.
Only part of this genome's gene assignments is listed here. (part 2 of 4)

Reaction sequence 17 (genes listed for only part of it):
20) 3-Oxooctanoyl-CoA <=> Hexanoyl-CoA + Acetyl-CoA. Reaction R04747.
21) Hexanoyl-CoA <=> trans-Hex-2-enoyl-CoA. Hexanoyl-CoA + FAD <=> trans-Hex-2-enoyl-CoA + FADH2 (R04751, EC 1.3.8.8). Catalysed by long-chain-acyl-CoA dehydrogenase: ACMHLQ_17925.
22) trans-Hex-2-enoyl-CoA <=> (S)-Hydroxyhexanoyl-CoA. (S)-Hydroxyhexanoyl-CoA <=> trans-Hex-2-enoyl-CoA + H2O (R04749, EC 4.2.1.17). Catalysed by 3-hydroxyacyl-CoA dehydrogenase / enoyl-CoA hydratase / 3-hydroxybutyryl-CoA epimerase: ACMHLQ_17905.
23) (S)-Hydroxyhexanoyl-CoA <=> 3-Oxohexanoyl-CoA. (S)-Hydroxyhexanoyl-CoA + NAD+ <=> 3-Oxohexanoyl-CoA + NADH + H+ (R04748, EC 1.1.1.35). Catalysed by 3-hydroxyacyl-CoA dehydrogenase / enoyl-CoA hydratase / 3-hydroxybutyryl-CoA epimerase: ACMHLQ_17905; 3-hydroxyacyl-CoA dehydrogenase: ACMHLQ_08350.
24) 3-Oxohexanoyl-CoA <=> Butanoyl-CoA + Acetyl-CoA. Reaction R01177.
25) Butanoyl-CoA <=> Crotonoyl-CoA. Reaction R01175.
26) Crotonoyl-CoA <=> (S)-3-Hydroxybutanoyl-CoA. (S)-3-Hydroxybutanoyl-CoA <=> Crotonoyl-CoA + H2O (R03026, EC 4.2.1.17). Catalysed by 3-hydroxyacyl-CoA dehydrogenase / enoyl-CoA hydratase / 3-hydroxybutyryl-CoA epimerase: ACMHLQ_17905.
27) (S)-3-Hydroxybutanoyl-CoA <=> Acetoacetyl-CoA. (S)-3-Hydroxybutanoyl-CoA + NAD+ <=> Acetoacetyl-CoA + NADH + H+ (R01975, EC 1.1.1.35). Catalysed by 3-hydroxyacyl-CoA dehydrogenase / enoyl-CoA hydratase / 3-hydroxybutyryl-CoA epimerase: ACMHLQ_17905; 3-hydroxyacyl-CoA dehydrogenase: ACMHLQ_08350.
28) Acetoacetyl-CoA <=> Acetyl-CoA. Reaction R00238.

Reaction sequence 18 (genes listed for only part of it):
1) beta-D-Glucose 6-phosphate <=> D-Glucono-1,5-lactone 6-phosphate. Reaction R02736 (zwf), as in step 1 of reaction sequence 4. Alternatively: Reaction R10907 (zwf), as in step 1 of reaction sequence 4.
2) D-Glucono-1,5-lactone 6-phosphate <=> 6-Phospho-D-gluconate. Reaction R02035 (pgl), as in step 2 of reaction sequence 4.
3) 6-Phospho-D-gluconate <=> D-Ribulose 5-phosphate. Reaction R01528 (gndA), as in step 3 of reaction sequence 4. Alternatively: Reaction R10221 (gndA), as in step 3 of reaction sequence 4.
4) D-Ribulose 5-phosphate <=> D-Xylulose 5-phosphate. Reaction R01529.
5) From the product of step 3: D-Ribulose 5-phosphate <=> D-Ribose 5-phosphate. Reaction R01056 (rpiA), as in step 5 of reaction sequence 5.
6) D-Ribose 5-phosphate + D-Xylulose 5-phosphate <=> Sedoheptulose 7-phosphate + D-Glyceraldehyde 3-phosphate. Reaction R01641 (tkt), as in step 3 of reaction sequence 5.
7) Sedoheptulose 7-phosphate + D-Glyceraldehyde 3-phosphate <=> D-Erythrose 4-phosphate + D-Fructose 6-phosphate. Reaction R08575 (fsa), as in step 2 of reaction sequence 5.
8) D-Erythrose 4-phosphate + D-Xylulose 5-phosphate <=> D-Fructose 6-phosphate + D-Glyceraldehyde 3-phosphate. Reaction R01067 (tkt), as in step 1 of reaction sequence 5.
9) D-Fructose 6-phosphate <=> alpha-D-Glucose 6-phosphate. alpha-D-Glucose 6-phosphate <=> D-Fructose 6-phosphate (R13199, EC 5.3.1.9). Catalysed by glucose-6-phosphate isomerase: pgi (ACMHLQ_22055).
10) alpha-D-Glucose 6-phosphate <=> beta-D-Glucose 6-phosphate (R02739, EC 5.3.1.9). Catalysed by glucose-6-phosphate isomerase: pgi.

Reaction sequence 19 (genes listed for only part of it):
1) Uroporphyrinogen III <=> Precorrin 2. 2 S-Adenosyl-L-methionine + Uroporphyrinogen III <=> 2 S-Adenosyl-L-homocysteine + Precorrin 2 (R03194, EC 2.1.1.107). Catalysed by uroporphyrin-III C-methyltransferase / precorrin-2 dehydrogenase / sirohydrochlorin ferrochelatase: cysG (ACMHLQ_02610), cysG (ACMHLQ_16795); uroporphyrin-III C-methyltransferase: cobA (ACMHLQ_06050).
2) Precorrin 2 <=> Precorrin 3A. Reaction R03948.
3) Precorrin 3A <=> Precorrin 3B. Precorrin 3A + Oxygen + NADH + H+ <=> Precorrin 3B + NAD+ + H2O (R05217, EC 1.14.13.83). Catalysed by precorrin-3B synthase: cobG (ACMHLQ_06005).
4) Precorrin 3B <=> Precorrin 4. S-Adenosyl-L-methionine + Precorrin 3B <=> S-Adenosyl-L-homocysteine + Precorrin 4 (R05180, EC 2.1.1.131). Catalysed by precorrin-3B C17-methyltransferase / cobalt-factor III methyltransferase: cobJ (ACMHLQ_06020).
5) Precorrin 4 <=> Precorrin 5. S-Adenosyl-L-methionine + Precorrin 4 <=> S-Adenosyl-L-homocysteine + Precorrin 5 (R05181, EC 2.1.1.133). Catalysed by precorrin-4/cobalt-precorrin-4 C11-methyltransferase: cobM (ACMHLQ_06040).
6) Precorrin 5 <=> Precorrin 6X. Precorrin 6X + Acetate + S-Adenosyl-L-homocysteine <=> Precorrin 5 + S-Adenosyl-L-methionine + H2O (R05219, EC 2.1.1.152). Catalysed by precorrin-6A synthase: cobF (ACMHLQ_06060).
7) Precorrin 6X <=> Precorrin 6Y. Reaction R05150.
8) Precorrin 6Y <=> Precorrin 8X. 2 S-Adenosyl-L-methionine + Precorrin 6Y <=> 2 S-Adenosyl-L-homocysteine + Precorrin 8X + CO2 (R05149, EC 2.1.1.132). Catalysed by precorrin-6B C5,15-methyltransferase / cobalt-precorrin-6B C5,C15-methyltransferase: cbiE (ACMHLQ_06030).
9) Precorrin 8X <=> Hydrogenobyrinate. Reaction R05177.
10) Hydrogenobyrinate <=> Hydrogenobyrinate a,c diamide. Reaction R05224.
11) Hydrogenobyrinate a,c diamide <=> Cob(II)yrinate a,c diamide. Hydrogenobyrinate a,c diamide + Cobalt ion + ATP + H2O <=> Cob(II)yrinate a,c diamide + Orthophosphate + ADP + H+ (R05227, EC 6.6.1.2). Catalysed by cobaltochelatase CobT: cobT (ACMHLQ_20405).

Reaction sequence 20 (genes listed for only part of it):
1) UDP <=> dUDP. Reaction R02018.
2) dUDP <=> dUTP. ATP + dUDP <=> ADP + dUTP (R02331, EC 2.7.4.6). Catalysed by nucleoside-diphosphate kinase: ndk.
3) dUTP <=> dUMP. dUTP + H2O <=> dUMP + Diphosphate (R02100, EC 3.6.1.23). Catalysed by dUTP diphosphatase: dut (ACMHLQ_09425).
4) dUMP <=> dTMP. 5,10-Methylenetetrahydrofolate + dUMP + NADPH + H+ <=> Tetrahydrofolate + dTMP + NADP+ (R06613, EC 2.1.1.148). Catalysed by thymidylate synthase (FAD): thyX (ACMHLQ_04805).
5) dTMP <=> dTDP. ATP + dTMP <=> ADP + dTDP (R02094, EC 2.7.4.9). Catalysed by dTMP kinase: tmk (ACMHLQ_03675).
6) dTDP <=> dTTP. ATP + dTDP <=> ADP + dTTP (R02093, EC 2.7.4.6). Catalysed by nucleoside-diphosphate kinase: ndk.

Reaction sequence 21 (genes listed for only part of it):
1) ADP <=> dADP. Reaction R02017.
2) dADP <=> dATP. ATP + dADP <=> ADP + dATP (R01137, EC 2.7.4.6). Catalysed by nucleoside-diphosphate kinase: ndk.
3) New starting compound: GDP <=> dGDP. Reaction R02019.
4) dGDP <=> dGTP. ATP + dGDP <=> ADP + dGTP (R01857, EC 2.7.4.6). Catalysed by nucleoside-diphosphate kinase: ndk.
5) New starting compound: CDP <=> dCDP. Reaction R02024.
6) dCDP <=> dCTP. ATP + dCDP <=> ADP + dCTP (R02326, EC 2.7.4.6). Catalysed by nucleoside-diphosphate kinase: ndk.
7) New starting compound: UDP <=> dUDP. Reaction R02018.
8) dUDP <=> dUTP. Reaction R02331 (ndk), as in step 2 of reaction sequence 20.

Reaction sequence 22 (genes listed for only part of it):
1) L-Tyrosine <=> 3-(4-Hydroxyphenyl)pyruvate. L-Tyrosine + 2-Oxoglutarate <=> 3-(4-Hydroxyphenyl)pyruvate + L-Glutamate (R00734, EC 2.6.1.1, 2.6.1.9). Catalysed by aspartate aminotransferase: ACMHLQ_04850; histidinol-phosphate aminotransferase: hisC (ACMHLQ_17355).
2) 3-(4-Hydroxyphenyl)pyruvate <=> Homogentisate. Reaction R02521.
3) Homogentisate <=> 4-Maleylacetoacetate. Homogentisate + Oxygen <=> 4-Maleylacetoacetate (R02519, EC 1.13.11.5). Catalysed by homogentisate 1,2-dioxygenase: hmgA (ACMHLQ_15165).
4) 4-Maleylacetoacetate <=> 4-Fumarylacetoacetate (R03181, EC 5.2.1.2). Catalysed by maleylacetoacetate isomerase: maiA (ACMHLQ_11120).
5) 4-Fumarylacetoacetate <=> Acetoacetate + Fumarate. Acetoacetate + Fumarate <=> 4-Fumarylacetoacetate + H2O (R01364, EC 3.7.1.2). Catalysed by fumarylacetoacetase: fahA (ACMHLQ_15155).

Reaction sequence 23 (genes listed for only part of it):
1) Glycine <=> 5-Aminolevulinate. Succinyl-CoA + Glycine <=> 5-Aminolevulinate + CoA + CO2 (R00830, EC 2.3.1.37). Catalysed by 5-aminolevulinate synthase: hemA (ACMHLQ_00590), hemA (ACMHLQ_02400), hemA (ACMHLQ_08755).
2) 5-Aminolevulinate <=> Porphobilinogen. 2 5-Aminolevulinate <=> Porphobilinogen + 2 H2O (R00036, EC 4.2.1.24). Catalysed by porphobilinogen synthase: hemB (ACMHLQ_21855).
3) Porphobilinogen <=> Hydroxymethylbilane. Reaction R00084.
4) Hydroxymethylbilane <=> Uroporphyrinogen III. Reaction R03165.
5) Uroporphyrinogen III <=> Coproporphyrinogen III. Uroporphyrinogen III <=> Coproporphyrinogen III + 4 CO2 (R03197, EC 4.1.1.37). Catalysed by uroporphyrinogen decarboxylase: hemE (ACMHLQ_15010).
6) Coproporphyrinogen III <=> Protoporphyrinogen IX. Coproporphyrinogen III + Oxygen <=> Protoporphyrinogen IX + 2 CO2 + 2 H2O (R03220, EC 1.3.3.3). Catalysed by coproporphyrinogen III oxidase: hemF (ACMHLQ_14935).
7) Protoporphyrinogen IX <=> Protoporphyrin. Reaction R03222.
8) Protoporphyrin <=> Heme. Reaction R00310.

Reaction sequence 24 (genes listed for only part of it):
1) L-Glutamate <=> N-Acetyl-L-glutamate. Reaction R00259.
2) N-Acetyl-L-glutamate <=> N-Acetyl-L-glutamate 5-phosphate. ATP + N-Acetyl-L-glutamate <=> ADP + N-Acetyl-L-glutamate 5-phosphate (R02649, EC 2.7.2.8). Catalysed by acetylglutamate kinase: argB (ACMHLQ_16095).
3) N-Acetyl-L-glutamate 5-phosphate <=> N-Acetyl-L-glutamate 5-semialdehyde. N-Acetyl-L-glutamate 5-semialdehyde + Orthophosphate + NADP+ <=> N-Acetyl-L-glutamate 5-phosphate + NADPH + H+ (R03443, EC 1.2.1.38). Catalysed by N-acetyl-gamma-glutamyl-phosphate reductase: argC (ACMHLQ_21165).
4) N-Acetyl-L-glutamate 5-semialdehyde <=> N-Acetylornithine. Reaction R02283.
5) N-Acetylornithine <=> L-Ornithine. N-Acetylornithine + H2O <=> Acetate + L-Ornithine (R00669, EC 3.5.1.16). Catalysed by acetylornithine deacetylase: argE (ACMHLQ_20595).

Reaction sequence 25 (genes listed for only part of it):
1) Ammonia <=> Carbamoyl phosphate. Reaction R00149.
2) Carbamoyl phosphate + L-Ornithine <=> L-Citrulline. Carbamoyl phosphate + L-Ornithine <=> Orthophosphate + L-Citrulline (R01398, EC 2.1.3.3). Catalysed by ornithine carbamoyltransferase: argF (ACMHLQ_07465).
3) L-Citrulline + L-Aspartate <=> N-(L-Arginino)succinate. Reaction R01954.
4) N-(L-Arginino)succinate <=> L-Arginine + Fumarate. N-(L-Arginino)succinate <=> Fumarate + L-Arginine (R01086, EC 4.3.2.1). Catalysed by argininosuccinate lyase: argH (ACMHLQ_07965).
5) L-Arginine <=> L-Ornithine + Urea. L-Arginine + H2O <=> L-Ornithine + Urea (R00551, EC 3.5.3.1). Catalysed by arginase: rocF (ACMHLQ_23750).

Reaction sequence 26 (genes listed for only part of it):
1) UMP <=> UDP. ATP + UMP <=> ADP + UDP (R00158, EC 2.7.4.22). Catalysed by uridylate kinase: pyrH (ACMHLQ_23620).
2) UDP <=> UTP. ATP + UDP <=> ADP + UTP (R00156, EC 2.7.4.6). Catalysed by nucleoside-diphosphate kinase: ndk.
3) UTP <=> CTP. Reaction R00571 or R00573.
4) CTP <=> CDP. ATP + CDP <=> ADP + CTP (R00570, EC 2.7.4.6). Catalysed by nucleoside-diphosphate kinase: ndk.

Reaction sequence 27 (genes listed for only part of it):
1) Tetrahydrofolate <=> 5,10-Methylenetetrahydrofolate. 5,10-Methylenetetrahydrofolate + Glycine + H2O <=> Tetrahydrofolate + L-Serine (R00945, EC 2.1.2.1). Catalysed by glycine hydroxymethyltransferase: glyA (ACMHLQ_17785).
2) 5,10-Methylenetetrahydrofolate <=> 5,10-Methenyltetrahydrofolate. 5,10-Methylenetetrahydrofolate + NADP+ <=> 5,10-Methenyltetrahydrofolate + NADPH (R01220, EC 1.5.1.5). Catalysed by methylenetetrahydrofolate dehydrogenase (NADP+) / methenyltetrahydrofolate cyclohydrolase: folD (ACMHLQ_05710).
3) 5,10-Methenyltetrahydrofolate <=> 10-Formyltetrahydrofolate. 5,10-Methenyltetrahydrofolate + H2O <=> 10-Formyltetrahydrofolate + H+ (R01655, EC 3.5.4.9). Catalysed by methylenetetrahydrofolate dehydrogenase (NADP+) / methenyltetrahydrofolate cyclohydrolase: folD.
4) 10-Formyltetrahydrofolate <=> Tetrahydrofolate. Reaction R00943.

Reaction sequence 28 (genes listed for only part of it):
1) GMP <=> Guanosine. GMP + H2O <=> Guanosine + Orthophosphate (R01227, EC 3.1.3.5). Catalysed by 5'/3'-nucleotidase: surE (ACMHLQ_20985).
2) Guanosine <=> Guanine. Guanosine + Orthophosphate <=> Guanine + alpha-D-Ribose 1-phosphate (R02147, EC 2.4.2.1). Catalysed by purine-nucleoside phosphorylase: deoD (ACMHLQ_07740).
3) Guanine <=> Xanthine. Guanine + H2O <=> Xanthine + Ammonia (R01676, EC 3.5.4.3). Catalysed by guanine deaminase: guaD (ACMHLQ_05180).
4) Xanthine <=> Urate. Reaction R02103 or R02107.

Reaction sequence 29 (genes listed for only part of it):
1) L-Methionine <=> S-Adenosyl-L-methionine. Orthophosphate + Diphosphate + S-Adenosyl-L-methionine <=> ATP + L-Methionine + H2O (R00177, EC 2.5.1.6). Catalysed by S-adenosylmethionine synthetase: metK (ACMHLQ_18235).
2) S-Adenosyl-L-methionine <=> S-Adenosyl-L-homocysteine. Reaction R04858.
3) S-Adenosyl-L-homocysteine <=> L-Homocysteine. S-Adenosyl-L-homocysteine + H2O <=> Adenosine + L-Homocysteine (R00192, EC 3.13.2.1). Catalysed by adenosylhomocysteinase: ahcY (ACMHLQ_12310).
4) L-Serine + L-Homocysteine <=> L-Cystathionine. Reaction R01290.

Reaction sequence 30 (genes listed for only part of it):
1) L-Glutamate <=> L-Glutamyl 5-phosphate. ATP + L-Glutamate <=> ADP + L-Glutamyl 5-phosphate (R00239, EC 2.7.2.11). Catalysed by glutamate 5-kinase: proB (ACMHLQ_22570).
2) L-Glutamyl 5-phosphate <=> L-Glutamate 5-semialdehyde. Reaction R03313.
3) L-Glutamate 5-semialdehyde <=> (S)-1-Pyrroline-5-carboxylate. L-Glutamate 5-semialdehyde <=> (S)-1-Pyrroline-5-carboxylate + H2O (R03314). Non-enzymatic.
4) (S)-1-Pyrroline-5-carboxylate <=> L-Proline. L-Proline + NADP+ <=> (S)-1-Pyrroline-5-carboxylate + NADPH + H+ (R01251, EC 1.5.1.2). Catalysed by pyrroline-5-carboxylate reductase: proC (ACMHLQ_06630).

Further reactions:
  Acetyl-CoA <=> Malonyl-CoA. ATP + Acetyl-CoA + HCO3- <=> ADP + Orthophosphate + Malonyl-CoA (R00742, EC 6.4.1.2). Catalysed by acetyl-CoA carboxylase, biotin carboxylase subunit: accC (ACMHLQ_03465); acetyl-CoA carboxylase carboxyl transferase subunit beta: accD (ACMHLQ_11175); acetyl-CoA carboxylase biotin carboxyl carrier protein: accB (ACMHLQ_03460).
  3-Hydroxypropionyl-CoA <=> Propenoyl-CoA. 3-Hydroxypropionyl-CoA <=> Propenoyl-CoA + H2O (R03045, EC 4.2.1.17). Catalysed by 3-hydroxyacyl-CoA dehydrogenase / enoyl-CoA hydratase / 3-hydroxybutyryl-CoA epimerase: ACMHLQ_17905.
  Propenoyl-CoA <=> Propanoyl-CoA. Propanoyl-CoA + NADP+ <=> Propenoyl-CoA + NADPH + H+ (R00919, EC 1.3.1.-). Catalysed by acrylyl-CoA reductase (NADPH): acuI (ACMHLQ_23075).
  (R)-Methylmalonyl-CoA <=> Succinyl-CoA (R00833, EC 5.4.99.2). Catalysed by methylmalonyl-CoA mutase: scpA (ACMHLQ_05005).
  Succinate <=> Fumarate. Quinone + Succinate <=> Hydroquinone + Fumarate (R02164, EC 1.3.5.1). Catalysed by succinate dehydrogenase flavoprotein subunit: sdhA (ACMHLQ_07770); succinate dehydrogenase membrane anchor subunit: sdhD (ACMHLQ_07775); succinate dehydrogenase iron-sulfur subunit: ACMHLQ_18945; succinate dehydrogenase subunit D: sdhC (ACMHLQ_18935).
  Fumarate <=> (S)-Malate. (S)-Malate <=> Fumarate + H2O (R01082, EC 4.2.1.2). Catalysed by fumarate hydratase, class II: fumC (ACMHLQ_23160).
  Oxaloacetate <=> (S)-Malate. (S)-Malate + NAD+ <=> Oxaloacetate + NADH + H+ (R00342, EC 1.1.1.37). Catalysed by malate dehydrogenase: mdh (ACMHLQ_07825).
  Succinate <=> Succinyl-CoA. ATP + Succinate + CoA <=> ADP + Orthophosphate + Succinyl-CoA (R00405, EC 6.2.1.5). Catalysed by succinyl-CoA synthetase beta subunit: sucC (ACMHLQ_07840).
  2-Oxoglutarate <=> L-Glutamate. L-Glutamate + NADP+ + H2O <=> 2-Oxoglutarate + Ammonia + NADPH + H+ (R00248, EC 1.4.1.13, 1.4.1.3). Catalysed by glutamate dehydrogenase (NAD(P)+): ACMHLQ_16885; glutamate synthase (NADPH) large chain: gltB (ACMHLQ_13220); glutamate synthase (NADPH) small chain: ACMHLQ_13205.
  Sedoheptulose 1,7-bisphosphate <=> Sedoheptulose 7-phosphate. Sedoheptulose 1,7-bisphosphate + H2O <=> Sedoheptulose 7-phosphate + Orthophosphate (R01845, EC 3.1.3.11, 3.1.3.37). Catalysed by fructose-1,6-bisphosphatase II / sedoheptulose-1,7-bisphosphatase: glpX.
  GTP <=> Formamidopyrimidine nucleoside triphosphate. GTP + H2O <=> Formamidopyrimidine nucleoside triphosphate (R00428, EC 3.5.4.16). Catalysed by GTP cyclohydrolase IB: folE2 (ACMHLQ_04360).
  Formamidopyrimidine nucleoside triphosphate <=> 2,5-Diaminopyrimidine nucleoside triphosphate. Formamidopyrimidine nucleoside triphosphate + H2O <=> 2,5-Diaminopyrimidine nucleoside triphosphate + Formate (R05046, EC 3.5.4.16). Catalysed by GTP cyclohydrolase IB: folE2.
  2,5-Diaminopyrimidine nucleoside triphosphate <=> 2,5-Diamino-6-(5'-triphosphoryl-3',4'-trihydroxy-2'-oxopentyl)-amino-4-oxopyrimidine (R05048, EC 3.5.4.16). Catalysed by GTP cyclohydrolase IB: folE2.
  2,5-Diamino-6-(5'-triphosphoryl-3',4'-trihydroxy-2'-oxopentyl)-amino-4-oxopyrimidine <=> 7,8-Dihydroneopterin 3'-triphosphate. 7,8-Dihydroneopterin 3'-triphosphate + H2O <=> 2,5-Diamino-6-(5'-triphosphoryl-3',4'-trihydroxy-2'-oxopentyl)-amino-4-oxopyrimidine (R04639, EC 3.5.4.16). Catalysed by GTP cyclohydrolase IB: folE2.
  6-(Hydroxymethyl)-7,8-dihydropterin <=> 6-Hydroxymethyl-7,8-dihydropterin diphosphate. ATP + 6-(Hydroxymethyl)-7,8-dihydropterin <=> AMP + 6-Hydroxymethyl-7,8-dihydropterin diphosphate (R03503, EC 2.7.6.3). Catalysed by 2-amino-4-hydroxy-6-hydroxymethyldihydropteridine diphosphokinase: folK (ACMHLQ_15500).
  6-(Hydroxymethyl)-7,8-dihydropterin <=> Dihydropteroate. 6-(Hydroxymethyl)-7,8-dihydropterin + 4-Aminobenzoate <=> Dihydropteroate + H2O (R03066, EC 2.5.1.15). Catalysed by dihydropteroate synthase: folP (ACMHLQ_04295).
  6-Hydroxymethyl-7,8-dihydropterin diphosphate <=> Dihydropteroate. 6-Hydroxymethyl-7,8-dihydropterin diphosphate + 4-Aminobenzoate <=> Diphosphate + Dihydropteroate (R03067, EC 2.5.1.15). Catalysed by dihydropteroate synthase: folP.
  Precorrin 2 <=> Sirohydrochlorin. Precorrin 2 + NAD+ <=> Sirohydrochlorin + NADH + H+ (R03947, EC 1.3.1.76). Catalysed by uroporphyrin-III C-methyltransferase / precorrin-2 dehydrogenase / sirohydrochlorin ferrochelatase: cysG.
  Cobalt-factor III <=> Cobalt-precorrin 4. S-Adenosyl-L-methionine + Cobalt-factor III + Reduced acceptor <=> S-Adenosyl-L-homocysteine + Cobalt-precorrin 4 + Acceptor (R11580, EC 2.1.1.272). Catalysed by precorrin-3B C17-methyltransferase / cobalt-factor III methyltransferase: cobJ.
  Cobalt-precorrin 4 <=> Cobalt-precorrin 5A. Cobalt-precorrin 4 + S-Adenosyl-L-methionine <=> Cobalt-precorrin 5A + S-Adenosyl-L-homocysteine (R05810, EC 2.1.1.271). Catalysed by precorrin-4/cobalt-precorrin-4 C11-methyltransferase: cobM.
  Cobalt-dihydro-precorrin 6 <=> Cobalt-precorrin 7. Cobalt-dihydro-precorrin 6 + S-Adenosyl-L-methionine <=> Cobalt-precorrin 7 + S-Adenosyl-L-homocysteine + CO2 (R07774, EC 2.1.1.196). Catalysed by precorrin-6B C5,15-methyltransferase / cobalt-precorrin-6B C5,C15-methyltransferase: cbiE.
  Cobalt-precorrin 7 <=> Cobalt-precorrin 8. Cobalt-precorrin 7 + S-Adenosyl-L-methionine <=> Cobalt-precorrin 8 + S-Adenosyl-L-homocysteine (R07775, EC 2.1.1.289). Catalysed by precorrin-6B C5,15-methyltransferase / cobalt-precorrin-6B C5,C15-methyltransferase: cbiE.
  Isopentenyl diphosphate <=> Dimethylallyl diphosphate (R01123, EC 5.3.3.2). Catalysed by isopentenyl-diphosphate Delta-isomerase: idi (ACMHLQ_00490).
  Pyruvate <=> (S)-2-Acetolactate. (S)-2-Acetolactate + CO2 <=> 2 Pyruvate (R00226, EC 2.2.1.6). Catalysed by acetolactate synthase I/III small subunit: ilvN.
  (S)-2-Acetolactate <=> 3-Hydroxy-3-methyl-2-oxobutanoic acid (R05071, EC 1.1.1.86). Catalysed by ketol-acid reductoisomerase: ilvC.
  3-Hydroxy-3-methyl-2-oxobutanoic acid => (R)-2,3-Dihydroxy-3-methylbutanoate. (R)-2,3-Dihydroxy-3-methylbutanoate + NADP+ <=> 3-Hydroxy-3-methyl-2-oxobutanoic acid + NADPH + H+ (R04440, EC 1.1.1.86). Catalysed by ketol-acid reductoisomerase: ilvC.
  (S)-2-Acetolactate => (R)-2,3-Dihydroxy-3-methylbutanoate. (R)-2,3-Dihydroxy-3-methylbutanoate + NADP+ <=> (S)-2-Acetolactate + NADPH + H+ (R04439, EC 1.1.1.86). Catalysed by ketol-acid reductoisomerase: ilvC.
  Phosphoenolpyruvate <=> Pyruvate. ATP + Pyruvate <=> ADP + Phosphoenolpyruvate (R00200, EC 2.7.1.40). Catalysed by pyruvate kinase: pyk (ACMHLQ_14620).
  5-Oxopentanoate <=> Glutarate. 5-Oxopentanoate + NAD+ + H2O <=> Glutarate + NADH + H+ (R02401, EC 1.2.1.20). Catalysed by succinate-semialdehyde dehydrogenase / glutarate-semialdehyde dehydrogenase: ACMHLQ_10495.
  5-Phospho-alpha-D-ribose 1-diphosphate <=> 1-(5-Phospho-D-ribosyl)-ATP. 1-(5-Phospho-D-ribosyl)-ATP + Diphosphate <=> ATP + 5-Phospho-alpha-D-ribose 1-diphosphate (R01071, EC 2.4.2.17). Catalysed by ATP phosphoribosyltransferase: hisG (ACMHLQ_06655).
  Phosphoribosyl-AMP <=> 5-(5-Phospho-D-ribosylaminoformimino)-1-(5-phosphoribosyl)-imidazole-4-carboxamide. Phosphoribosyl-AMP + H2O <=> 5-(5-Phospho-D-ribosylaminoformimino)-1-(5-phosphoribosyl)-imidazole-4-carboxamide (R04037, EC 3.5.4.19). Catalysed by phosphoribosyl-AMP cyclohydrolase: hisI (ACMHLQ_21575).
  N-(5'-Phospho-D-1'-ribulosylformimino)-5-amino-1-(5''-phospho-D-ribosyl)-4-imidazolecarboxamide <=> D-erythro-1-(Imidazol-4-yl)glycerol 3-phosphate. N-(5'-Phospho-D-1'-ribulosylformimino)-5-amino-1-(5''-phospho-D-ribosyl)-4-imidazolecarboxamide + L-Glutamine <=> D-erythro-1-(Imidazol-4-yl)glycerol 3-phosphate + 1-(5'-Phosphoribosyl)-5-amino-4-imidazolecarboxamide + L-Glutamate (R04558, EC 4.3.2.10). Catalysed by imidazole glycerol-phosphate synthase subunit HisH: hisH (ACMHLQ_20175).
  3-(Imidazol-4-yl)-2-oxopropyl phosphate <=> L-Histidinol phosphate. L-Histidinol phosphate + 2-Oxoglutarate <=> 3-(Imidazol-4-yl)-2-oxopropyl phosphate + L-Glutamate (R03243, EC 2.6.1.9). Catalysed by histidinol-phosphate aminotransferase: hisC.
  UDP-N-acetyl-alpha-D-glucosamine <=> UDP-3-O-(3-hydroxytetradecanoyl)-N-acetylglucosamine. (3R)-3-Hydroxytetradecanoyl-[acyl-carrier protein] + UDP-N-acetyl-alpha-D-glucosamine <=> Acyl-carrier protein + UDP-3-O-(3-hydroxytetradecanoyl)-N-acetylglucosamine (R04567, EC 2.3.1.129). Catalysed by UDP-N-acetylglucosamine acyltransferase: lpxA (ACMHLQ_23570).
  UDP-3-O-(3-hydroxytetradecanoyl)-N-acetylglucosamine <=> UDP-3-O-(3-hydroxytetradecanoyl)-D-glucosamine. UDP-3-O-(3-hydroxytetradecanoyl)-N-acetylglucosamine + H2O <=> UDP-3-O-(3-hydroxytetradecanoyl)-D-glucosamine + Acetate (R04587, EC 3.5.1.108). Catalysed by UDP-3-O-[3-hydroxymyristoyl] N-acetylglucosamine deacetylase: lpxC (ACMHLQ_20375).
  Lipid A disaccharide <=> 2,3,2'3'-Tetrakis(3-hydroxytetradecanoyl)-D-glucosaminyl-1,6-beta-D-glucosamine 1,4'-bisphosphate. ATP + Lipid A disaccharide <=> ADP + 2,3,2'3'-Tetrakis(3-hydroxytetradecanoyl)-D-glucosaminyl-1,6-beta-D-glucosamine 1,4'-bisphosphate (R04657, EC 2.7.1.130). Catalysed by tetraacyldisaccharide 4'-kinase: lpxK (ACMHLQ_13680).
  L-Glutamate <=> L-Glutamyl-tRNA(Glu). tRNA(Glu) + L-Glutamate + ATP <=> L-Glutamyl-tRNA(Glu) + Diphosphate + AMP (R05578, EC 6.1.1.17). Catalysed by glutamyl-tRNA synthetase: gltX (ACMHLQ_09305), gltX (ACMHLQ_21210).
  2-Phosphoglycolate <=> Glycolate. 2-Phosphoglycolate + H2O <=> Glycolate + Orthophosphate (R01334, EC 3.1.3.18). Catalysed by phosphoglycolate phosphatase: ACMHLQ_19620.
  Glycolate + Oxygen <=> Glyoxylate + Hydrogen peroxide (R00475, EC 1.1.3.15). Catalysed by glycolate dehydrogenase FAD-binding subunit: glcE (ACMHLQ_13335).
  Glycine <=> Ammonia. Glycine + Tetrahydrofolate + NAD+ <=> 5,10-Methylenetetrahydrofolate + Ammonia + CO2 + NADH + H+ (R01221, EC 1.4.1.27). Catalysed by glycine cleavage system T protein (aminomethyltransferase): gcvT (ACMHLQ_22810); glycine cleavage system H protein: gcvH (ACMHLQ_22805).
  Malonyl-[acp] methyl ester <=> 3-Ketoglutaryl-[acp] methyl ester. Malonyl-[acp] methyl ester + Malonyl-[acyl-carrier protein] <=> 3-Ketoglutaryl-[acp] methyl ester + CO2 + Acyl-carrier protein (R10115, EC 2.3.1.179, 2.3.1.41). Catalysed by 3-oxoacyl-[acyl-carrier-protein] synthase I: fabB; 3-oxoacyl-[acyl-carrier-protein] synthase II: fabF.
  3-Ketoglutaryl-[acp] methyl ester <=> 3-Hydroxyglutaryl-[acp] methyl ester. 3-Ketoglutaryl-[acp] methyl ester + NADPH + H+ <=> 3-Hydroxyglutaryl-[acp] methyl ester + NADP+ (R10116, EC 1.1.1.100). Catalysed by 3-oxoacyl-[acyl-carrier protein] reductase: ACMHLQ_00260.
  Glutaryl-[acp] methyl ester <=> 3-Ketopimeloyl-[acp] methyl ester. Glutaryl-[acp] methyl ester + Malonyl-[acyl-carrier protein] <=> 3-Ketopimeloyl-[acp] methyl ester + CO2 + Acyl-carrier protein (R10119, EC 2.3.1.179, 2.3.1.41). Catalysed by 3-oxoacyl-[acyl-carrier-protein] synthase I: fabB; 3-oxoacyl-[acyl-carrier-protein] synthase II: fabF.
  3-Ketopimeloyl-[acp] methyl ester <=> 3-Hydroxypimeloyl-[acp] methyl ester. 3-Ketopimeloyl-[acp] methyl ester + NADPH + H+ <=> 3-Hydroxypimeloyl-[acp] methyl ester + NADP+ (R10120, EC 1.1.1.100). Catalysed by 3-oxoacyl-[acyl-carrier protein] reductase: ACMHLQ_00260.
  GTP <=> 2,5-Diamino-6-(5-phospho-D-ribosylamino)pyrimidin-4(3H)-one. GTP + 4 H2O <=> Formate + 2,5-Diamino-6-(5-phospho-D-ribosylamino)pyrimidin-4(3H)-one + 2 Orthophosphate (R00425, EC 3.5.4.25). Catalysed by GTP cyclohydrolase II: ribA (ACMHLQ_13785); 3,4-dihydroxy 2-butanone 4-phosphate synthase / GTP cyclohydrolase II: ribB (ACMHLQ_16980).
  2,5-Diamino-6-(5-phospho-D-ribosylamino)pyrimidin-4(3H)-one <=> 5-Amino-6-(5'-phosphoribosylamino)uracil. 2,5-Diamino-6-(5-phospho-D-ribosylamino)pyrimidin-4(3H)-one + H2O <=> 5-Amino-6-(5'-phosphoribosylamino)uracil + Ammonia (R03459, EC 3.5.4.26). Catalysed by diaminohydroxyphosphoribosylaminopyrimidine deaminase / 5-amino-6-(5-phosphoribosylamino)uracil reductase: ribD (ACMHLQ_16950).
  5-Amino-6-(5'-phosphoribosylamino)uracil <=> 5-Amino-6-(5'-phospho-D-ribitylamino)uracil. 5-Amino-6-(5'-phospho-D-ribitylamino)uracil + NADP+ <=> 5-Amino-6-(5'-phosphoribosylamino)uracil + NADPH + H+ (R03458, EC 1.1.1.193). Catalysed by diaminohydroxyphosphoribosylaminopyrimidine deaminase / 5-amino-6-(5-phosphoribosylamino)uracil reductase: ribD.
  D-Ribulose 5-phosphate <=> L-3,4-Dihydroxybutan-2-one 4-phosphate. D-Ribulose 5-phosphate <=> L-3,4-Dihydroxybutan-2-one 4-phosphate + Formate (R07281, EC 4.1.99.12). Catalysed by 3,4-dihydroxy 2-butanone 4-phosphate synthase / GTP cyclohydrolase II: ribB.
  2-Polyprenyl-6-hydroxyphenol <=> 2-Polyprenyl-6-methoxyphenol. 2-Polyprenyl-6-hydroxyphenol + S-Adenosyl-L-methionine <=> 2-Polyprenyl-6-methoxyphenol + S-Adenosyl-L-homocysteine (R08769, EC 2.1.1.222). Catalysed by 2-polyprenyl-6-hydroxyphenyl methylase / 3-demethylubiquinone-9 3-methyltransferase: ubiG (ACMHLQ_12655).
  3-Demethylubiquinol <=> Ubiquinol. S-Adenosyl-L-methionine + 3-Demethylubiquinol <=> S-Adenosyl-L-homocysteine + Ubiquinol (R12657, EC 2.1.1.64). Catalysed by 2-polyprenyl-6-hydroxyphenyl methylase / 3-demethylubiquinone-9 3-methyltransferase: ubiG.
  (2S,4S)-4-Hydroxy-2,3,4,5-tetrahydrodipicolinate <=> 2,3,4,5-Tetrahydrodipicolinate. 2,3,4,5-Tetrahydrodipicolinate + NAD+ + H2O <=> (2S,4S)-4-Hydroxy-2,3,4,5-tetrahydrodipicolinate + NADH + H+ (R04198, EC 1.17.1.8). Catalysed by 4-hydroxy-tetrahydrodipicolinate reductase: dapB (ACMHLQ_14145).
  (2S,4S)-4-Hydroxy-2,3,4,5-tetrahydrodipicolinate <=> 2,3,4,5-Tetrahydrodipicolinate. 2,3,4,5-Tetrahydrodipicolinate + NADP+ + H2O <=> (2S,4S)-4-Hydroxy-2,3,4,5-tetrahydrodipicolinate + NADPH + H+ (R04199, EC 1.17.1.8). Catalysed by 4-hydroxy-tetrahydrodipicolinate reductase: dapB.

Name of this pathway: Metabolic pathways - Tateyamaria sp. SN3-11
KEGG pathway tate01100
